Isoquinoline alkaloid biosynthesis in Cutibacterium acnes HL046PA1
Subsystem of AGORA2 Cutibacterium acnes HL046PA1, a genome-scale metabolic model of Cutibacterium acnes HL046PA1, version 2.01. It holds 3 reactions and 4 genes.

1. (R)-reticuline:NADP+ oxidoreductase (RTCLNOR)
   1,2-Dehydroreticulinium + Nicotinamide adenine dinucleotide phosphate - reduced <-> Nicotinamide adenine dinucleotide phosphate + (R)-Reticuline  (cytosol)
   Genes: WP_002516174.1 or WP_002525041.1

2. S-Adenosyl-L-methionine:unsaturated-phospholipid methyltransferase (SALMMT)
   S-Adenosyl-L-methionine + Phospholipid olefinic fatty acid <-> S-Adenosyl-L-homocysteine + proton + Phospholipid methylene fatty acid  (cytosol)
   Genes: HMPREF9592_RS10350

3. S-adenosyl-L-methionine:myricetin O-methyltransferase (SAMETOMT)
   S-Adenosyl-L-methionine + Myricetin <-> S-Adenosyl-L-homocysteine + proton + 3-O-Methylmyricetin  (cytosol)
   Genes: WP_002524506.1

Genes: WP_002516174.1, WP_002525041.1, HMPREF9592_RS10350, WP_002524506.1